EMBL GEMs Tannerella forsythia 92A2: Transport, Outer Membrane Porin
Organism: Tannerella forsythia 92A2
71 reactions and 2 genes.
The model file names no subsystems; reactions are grouped by the subsystem or pathway that their identifiers have in BiGG, VMH, KEGG or MetaCyc, so a group may be only a fragment of its pathway.

reaction | equation | compartment | EC | gene rule | PMID
ACtex: Acetate transport via diffusion (extracellular to periplasm) | Acetate [extracellular space] <-> Acetate [periplasm] | several | - | BFO_RS09525 | -
ADEtex: Adenine transport via diffusion (extracellular to periplasm) | Adenine [extracellular space] <-> Adenine [periplasm] | several | - | - | -
ANHGMtex: GlcNAc-anhMurNAc transport via diffusion (extracellular to periplasm) | N-Acetyl-D-glucosamine(anhydrous)N-Acetylmuramic acid [extracellular space] <-> N-Acetyl-D-glucosamine(anhydrous)N-Acetylmuramic acid [periplasm] | several | - | - | -
ASNtex: L-asparagine transport via diffusion (extracellular to periplasm) | L-Asparagine [extracellular space] <-> L-Asparagine [periplasm] | several | - | - | -
BUTtex: Butyrate transport via diffusion (extracellular to periplasm) | Butyrate (n-C4:0) [extracellular space] <-> Butyrate (n-C4:0) [periplasm] | several | - | BFO_RS09525 | -
CA2tex: Calcium (Ca+2) transport via diffusion (extracellular to periplasm) | Calcium [extracellular space] <-> Calcium [periplasm] | several | 3.6.3.8 | BFO_RS09525 | -
CD2tex: Cadmium (Cd+2) transport via diffusion (extracellular to periplasm) | Cadmium [extracellular space] <-> Cadmium [periplasm] | several | - | BFO_RS09525 | -
CLtex: Chloride (Cl-1) transport via diffusion (extracellular to periplasm) | Chloride [extracellular space] <-> Chloride [periplasm] | several | - | BFO_RS09525 | -
CMPtex: CMP transport via diffusion (extracellular to periplasm) | CMP [extracellular space] <-> CMP [periplasm] | several | - | - | -
CO2tex: CO2 transport via diffusion (extracellular to periplasm) | CO2 [extracellular space] <-> CO2 [periplasm] | several | - | BFO_RS09525 | -
COBALT2tex: Cobalt (Co+2) transport via diffusion (extracellular to periplasm) | Co2+ [extracellular space] <-> Co2+ [periplasm] | several | - | BFO_RS09525 | -
CU2tex: Copper (Cu+2) transport via diffusion (extracellular to periplasm) | Cu2+ [extracellular space] <-> Cu2+ [periplasm] | several | - | BFO_RS09525 | -
DALAtex: D-Alanine transport via diffusion (extracellular to periplasm) | D-Alanine [extracellular space] <-> D-Alanine [periplasm] | several | - | - | -
DAMPtex: DAMP transport via diffusion (extracellular to periplasm) | DAMP [extracellular space] <-> DAMP [periplasm] | several | - | - | -
DCAtex: Decanoate transport via diffusion (extracellular to periplasm) | Decanoate (n-C10:0) [extracellular space] <-> Decanoate (n-C10:0) [periplasm] | several | - | - | -
DCMPtex: DCMP transport via diffusion (extracellular to periplasm) | DCMP [extracellular space] <-> DCMP [periplasm] | several | - | - | -
DGMPtex: DGMP transport via diffusion (extracellular to periplasm) | DGMP [extracellular space] <-> DGMP [periplasm] | several | - | - | -
DIMPtex: DIMP transport via diffusion (extracellular to periplasm) | DIMP [extracellular space] <-> DIMP [periplasm] | several | - | - | -
DRIBtex: Deoxyribose transport via diffusion extracellular to periplasm | Deoxyribose [extracellular space] <-> Deoxyribose [periplasm] | several | - | - | -
DTMPtex: DTMP transport via diffusion (extracellular to periplasm) | DTMP [extracellular space] <-> DTMP [periplasm] | several | - | - | -
DUMPtex: DUMP transport via diffusion (extracellular to periplasm) | DUMP [extracellular space] <-> DUMP [periplasm] | several | - | - | -
ETOHtex: Ethanol transport via diffusion (extracellular to periplasm) | Ethanol [extracellular space] <-> Ethanol [periplasm] | several | - | BFO_RS09525 | -
FE2tex: Iron (II) transport via diffusion (extracellular to periplasm) | Fe2+ [extracellular space] <-> Fe2+ [periplasm] | several | - | BFO_RS09525 | -
FE3tex: Iron (III) transport via diffusion (extracellular to periplasm) | Fe3+ [extracellular space] <-> Fe3+ [periplasm] | several | - | BFO_RS09525 | -
FORtex: Formate transport via diffusion (extracellular to periplasm) | Formate [extracellular space] <-> Formate [periplasm] | several | - | BFO_RS09525 | -
FRUtex: D-fructose transport via diffusion (extracellular to periplasm) | D-Fructose [extracellular space] <-> D-Fructose [periplasm] | several | - | - | -
FRUURtex: D-fructuronate transport via diffusion (extracellular) | D-Fructuronate [extracellular space] <-> D-Fructuronate [periplasm] | several | - | - | -
FUCtex: L-fucose transport via diffusion (extracellular to periplasm) | L-Fucose [extracellular space] <-> L-Fucose [periplasm] | several | - | - | -
GALBDtex: Beta D-galactose transport via diffusion (extracellular to periplasm) | Beta D-Galactose [extracellular space] <-> Beta D-Galactose [periplasm] | several | - | - | -
GALtex: D-galactose transport via diffusion (extracellular to periplasm) | D-Galactose [extracellular space] <-> D-Galactose [periplasm] | several | - | - | -
GALURtex: D-galacturonate transport via diffusion (extracellular to periplasm) | D-Galacturonate [extracellular space] <-> D-Galacturonate [periplasm] | several | - | BFO_RS09525 | -
GLCURtex: D-glucuronat transport via diffusion (extracellular to periplasm) | D-Glucuronate [extracellular space] <-> D-Glucuronate [periplasm] | several | - | BFO_RS09525 | -
GLNtex: L-glutamine transport via diffusion (extracellular to periplasm) | L-Glutamine [extracellular space] <-> L-Glutamine [periplasm] | several | - | - | -
GLUtex: L-glutamate transport via diffusion (extracellular to periplasm) | L-Glutamate [extracellular space] <-> L-Glutamate [periplasm] | several | - | - | -
GLYCtex: Glycerol transport via diffusion (extracellular to periplasm) | Glycerol [extracellular space] <-> Glycerol [periplasm] | several | - | BFO_RS09525 | -
GMPtex: GMP transport via diffusion (extracellular to periplasm) | GMP [extracellular space] <-> GMP [periplasm] | several | - | - | -
H2Otex: H2O transport via diffusion (extracellular to periplasm) | H2O [extracellular space] <-> H2O [periplasm] | several | - | WP_014224671.1 or BFO_RS09525 (can also be spontaneous) | -
H2Stex: H2s transport via diffusion (extracellular to periplasm) | Hydrogen sulfide [extracellular space] <-> Hydrogen sulfide [periplasm] | several | - | - | -
H2tex: Hydrogen transport via diffusion (extracellular to periplasm) | H2 [extracellular space] <-> H2 [periplasm] | several | - | BFO_RS09525 | -
Htex: Proton transport via diffusion (extracellular to periplasm) | H+ [extracellular space] <-> H+ [periplasm] | several | - | BFO_RS09525 | -
HYXNtex: Hypoxanthine transport via diffusion (extracellular to periplasm) | Hypoxanthine [extracellular space] <-> Hypoxanthine [periplasm] | several | - | BFO_RS09525 | -
ILEtex: L-isoleucine transport via diffusion (extracellular to periplasm) | L-Isoleucine [extracellular space] <-> L-Isoleucine [periplasm] | several | - | BFO_RS09525 | -
IMPtex: IMP transport via diffusion (extracellular to periplasm) | IMP [extracellular space] <-> IMP [periplasm] | several | - | - | -
Ktex: Potassium transport via diffusion (extracellular to periplasm) | Potassium [extracellular space] <-> Potassium [periplasm] | several | - | BFO_RS09525 | -
LCTStex: Lactose transport via diffusion (extracellular to periplasm) | Lactose [extracellular space] <-> Lactose [periplasm] | several | - | - | -
LEUtex: L-leucine transport via diffusion (extracellular to periplasm) | L-Leucine [extracellular space] <-> L-Leucine [periplasm] | several | - | BFO_RS09525 | -
MEOHtex: Methanol transport via diffusion (extracellular to periplasm) | Methanol [extracellular space] <-> Methanol [periplasm] | several | - | BFO_RS09525 | -
MG2tex: Magnesium (Mg+2) transport via diffusion (extracellular to periplasm) | Magnesium [extracellular space] <-> Magnesium [periplasm] | several | - | BFO_RS09525 | -
MNtex: Manganese (Mn+2) transport via diffusion (extracellular to periplasm) | Mn2+ [extracellular space] <-> Mn2+ [periplasm] | several | - | BFO_RS09525 | -
NAtex: Sodium transport via diffusion (extracellular to periplasm) | Sodium [extracellular space] <-> Sodium [periplasm] | several | - | BFO_RS09525 | -
NH4tex: Ammonia transport via diffusion (extracellular to periplasm) | Ammonium [extracellular space] <-> Ammonium [periplasm] | several | - | BFO_RS09525 (can also be spontaneous) | -
NI2tex: Nickel transport via diffusion (extracellular to periplasm) | Nickel [extracellular space] <-> Nickel [periplasm] | several | - | BFO_RS09525 | -
NO2tex: Nitrite transport via diffusion (extracellular to periplasm) | Nitrite [extracellular space] <-> Nitrite [periplasm] | several | - | BFO_RS09525 | -
NO3tex: Nitrate transport via diffusion (extracellular to periplasm) | Nitrate [extracellular space] <-> Nitrate [periplasm] | several | - | BFO_RS09525 | -
OCTAtex: Octanoate transport via diffusion (extracellular to periplasm) | Octanoate (n-C8:0) [extracellular space] <-> Octanoate (n-C8:0) [periplasm] | several | - | - | -
PItex: Phosphate transport via diffusion (extracellular to periplasm) | Phosphate [extracellular space] <-> Phosphate [periplasm] | several | - | BFO_RS09525 | -
PPAtex: Propionate transport via diffusion | Propionate (n-C3:0) [extracellular space] <-> Propionate (n-C3:0) [periplasm] | several | - | BFO_RS09525 | -
PPTtex: Phosphonate transport via diffusion (extracellular to periplasm) | Phosphonate [extracellular space] <-> Phosphonate [periplasm] | several | - | - | -
PROGLYtex: L-Prolinylglycine transport via diffusion (extracellular to periplasm) | L-Prolinylglycine [extracellular space] <-> L-Prolinylglycine [periplasm] | several | - | - | -
PYRtex: Pyruvate transport via diffusion (extracellular to periplasm) | Pyruvate [extracellular space] <-> Pyruvate [periplasm] | several | - | BFO_RS09525 | -
RMNtex: L-rhamnose transport via diffusion (extracellular to periplasm) | L-Rhamnose [extracellular space] <-> L-Rhamnose [periplasm] | several | - | - | -
SO3tex: Sulfite transport via diffusion (extracellular to periplasm) | Sulfite [extracellular space] <-> Sulfite [periplasm] | several | - | BFO_RS09525 | -
SO4tex: Sulfate transport via diffusion (extracellular to periplasm) | Sulfate [extracellular space] <-> Sulfate [periplasm] | several | - | BFO_RS09525 | -
TARTRDtex: D-tartrate transport via diffusion (extracellular to periplasm) | D-tartrate [extracellular space] <-> D-tartrate [periplasm] | several | - | - | -
UDPGALtex: UDPgalactose transport via diffusion (extracellular to periplasm) | UDPgalactose [extracellular space] <-> UDPgalactose [periplasm] | several | - | - | -
UDPGtex: UDPglucose transport via diffusion (extracellular to periplasm) | UDPglucose [extracellular space] <-> UDPglucose [periplasm] | several | - | - | -
URAtex: Uracil transport via diffusion (extracellular to periplasm) | Uracil [extracellular space] <-> Uracil [periplasm] | several | - | - | -
VALtex: L-valine transport via diffusion (extracellular to periplasm) | L-Valine [extracellular space] <-> L-Valine [periplasm] | several | - | BFO_RS09525 | -
XTSNtex: Xanthosine transport via diffusion (extracellular to periplasm) | Xanthosine [extracellular space] <-> Xanthosine [periplasm] | several | - | - | -
XYLtex: D-xylose transport via diffusion (extracellular to periplasm) | D-Xylose [extracellular space] <-> D-Xylose [periplasm] | several | - | - | -
Zn2tex: Zinc (Zn+2) transport via diffusion (extracellular to periplasm) | Zinc [extracellular space] <-> Zinc [periplasm] | several | - | BFO_RS09525 | -